De Novo Triacylglycerol Biosynthesis TG(15:0/20:1(11Z)/20:4(8Z,11Z,14Z,17Z)) (SMP0017222, PW018097)

Organism: Homo sapiens
Category: Metabolic

Description
A triglyceride (TG, triacylglycerol, TAG, or triacylglyceride) is an ester derived from glycerol and three fatty acids. Triglycerides are the main constituents of body fat in humans and other animals, as well as vegetable fat. They are also present in the blood to enable the bidirectional transference of adipose fat and blood glucose from the liver, and are a major component of human skin oils. (Wikipedia) De novo biosynthesis of triglycerides is also known as the phosphatidic acid pathway, and it is mainly associated with the liver and adipose tissue. All membrane-localized enzymes are coloured dark green in the image. First, dihydroxyacetone phosphate (or glycerone phosphate) from glycolysis is used by the cytosolic enzyme glycerol-3-phosphate dehydrogenase [NAD(+)] to synthesize sn-glycerol 3-phosphate. Second, the mitochondrial outer membrane enzyme glycerol-3-phosphate acyltransferase esterifies an acyl-group to the sn-1 position of sn-glycerol 3-phosphate to form 1-acyl-sn-glycerol 3-phosphate (lysophosphatidic acid or LPA). The next three steps are localized to the endoplasmic reticulum membrane. The enzyme 1-acyl-sn-glycerol-3-phosphate acyltransferase converts LPA into phosphatidic acid (1,2-diacyl-sn-glycerol 3-phosphate) by esterifying an acyl-group to the sn-2 position of the glycerol backbone. Next, magnesium-dependent phosphatidate phosphatase catalyzes the conversion of phosphatidic acid into diacylglycerol. Last, the enzyme diacylglycerol O-acyltransferase synthesizes triacylglycerol from diacylglycerol and a fatty acyl-CoA.

Proteins
Glycerol-3-phosphate acyltransferase 1, mitochondrial (GPAM, Q9HCL2); Glycerol-3-phosphate dehydrogenase [NAD(+)], cytoplasmic (GPD1, P21695); 1-acyl-sn-glycerol-3-phosphate acyltransferase alpha (AGPAT1, Q99943); Diacylglycerol O-acyltransferase 1 (DGAT1, O75907); Phosphatidate phosphatase LPIN1 (LPIN1, Q14693)

Metabolites
Coenzyme A; DG(15:0/20:1(11Z)/0:0); Dihydroxyacetone phosphate; Eicosatetraenoyl-CoA; Glycerol 3-phosphate; Gondoyl-CoA; Hydrogen Ion; LPA(15:0/0:0); NAD; NADH; PA(15:0/20:1(11Z)); Pentadecanoyl-CoA; Phosphate; TG(15:0/20:1(11Z)/20:4(8Z,11Z,14Z,17Z)); Water

Reactions
1. NADH + Dihydroxyacetone phosphate + Hydrogen Ion => NAD + Glycerol 3-phosphate; enzyme: Glycerol-3-phosphate dehydrogenase [NAD(+)], cytoplasmic (GPD1)
2. Pentadecanoyl-CoA + Glycerol 3-phosphate => Coenzyme A + LPA(15:0/0:0); enzyme: Glycerol-3-phosphate acyltransferase 1, mitochondrial (GPAM)
3. Gondoyl-CoA + LPA(15:0/0:0) => Coenzyme A + PA(15:0/20:1(11Z)); enzyme: 1-acyl-sn-glycerol-3-phosphate acyltransferase alpha (AGPAT1)
4. Water + PA(15:0/20:1(11Z)) => DG(15:0/20:1(11Z)/0:0) + Phosphate; enzyme: Phosphatidate phosphatase LPIN1 (LPIN1)
5. DG(15:0/20:1(11Z)/0:0) + Eicosatetraenoyl-CoA => Coenzyme A + TG(15:0/20:1(11Z)/20:4(8Z,11Z,14Z,17Z)); enzyme: Diacylglycerol O-acyltransferase 1 (DGAT1)

Linked pathways
Glycolysis via Dihydroxyacetone phosphate

References
PMID 18238778, PMID 21873652, PMID 16214399, PMID 8944226, PMID 24549054, PMID 7772607, PMID 14702039, PMID 17974005